One subsystem of Suppl1_candida_albicans_GSMM (mohammadmirhakkak/Calbicans_LRhamnosus_EpithelialCells_Interaction), a genome-scale metabolic model of an organism or community that the file does not name: 5 reactions.
The model file names no subsystems; reactions are grouped by the subsystem or pathway that their identifiers have in BiGG, VMH, KEGG or MetaCyc, so a group may be only a fragment of its pathway.

- methyloxaloacetate => CO2 + 2-oxobutanoate in the cytosol. methyloxaloacetate carboxy-lyase (2-oxobutanoate-forming), no gene assigned.
- succinyl-CoA + (S)-citramalate <=> succinate + (3S)-citramalyl-CoA in the cytosol. succinyl-CoA:(S)-citramalate CoA-transferase, no gene assigned.
- (S)-citramalate <=> pyruvate + acetate in the cytosol. (2S)-2-hydroxy-2-methylbutanedioate pyruvate-lyase (acetate-forming);; (3S)-citramalate pyruvate-lyase, no gene assigned.
- (S)-citramalate <=> H2O + mesaconate in the cytosol. (S)-2-methylmalate hydro-lyase, no gene assigned.
- CoA + mesaconate <=> H2O + mesaconyl-C1-CoA in the cytosol. rxn02624, no gene assigned.

Subsystem: C5-Branched dibasic acid metabolism